DF (cumbof/muODE): L-tyrosine degradation V (Stickland reaction)
Organism: an organism or community that the file does not name
12 reactions and 3 genes.

reaction | equation | compartment | EC | gene rule | PMID
methionine aminotransferase | L-Tyrosine + 4-methylthio 2-oxobutyrate <=> L-Methionine + p-hydroxyphenylpyruvate | cytosol | 2.6.1.1, 2.6.1.57, 2.6.1.5, 2.6.1.27 | CP102279_1_104 or CP102279_1_2162 or CP102279_1_232 | -
2-keto-4-methylthiobutyrate transamination | L-Glutamate + 4-methylthio 2-oxobutyrate <=> 2-Oxoglutarate + L-Methionine | cytosol | 2.6.1.1, 2.6.1.57, 2.6.1.27 | CP102279_1_104 or CP102279_1_2162 or CP102279_1_232 | -
L-Aspartate:2-oxoglutarate aminotransferase | 2-Oxoglutarate + L-Aspartate <=> L-Glutamate + Oxaloacetate | cytosol | 2.6.1.1, 2.6.1.57, 2.6.1.27 | CP102279_1_104 or CP102279_1_2162 or CP102279_1_232 | -
L-Tryptophan:2-oxoglutarate aminotransferase | 2-Oxoglutarate + L-Tryptophan <=> L-Glutamate + Indolepyruvate | cytosol | 2.6.1.1, 2.6.1.57, 2.6.1.27 | CP102279_1_104 or CP102279_1_2162 or CP102279_1_232 | -
L-Phenylalanine:2-oxoglutarate aminotransferase | 2-Oxoglutarate + L-Phenylalanine <=> L-Glutamate + Phenylpyruvate | cytosol | 2.6.1.1, 2.6.1.57, 2.6.1.27 | CP102279_1_104 or CP102279_1_2162 or CP102279_1_232 | -
L-Tyrosine:2-oxoglutarate aminotransferase | 2-Oxoglutarate + L-Tyrosine <=> L-Glutamate + p-hydroxyphenylpyruvate | cytosol | 2.6.1.1, 2.6.1.57, 2.6.1.27 | CP102279_1_104 or CP102279_1_2162 or CP102279_1_232 | -
L-Cysteine:2-oxoglutarate aminotransferase | 2-Oxoglutarate + L-Cysteine <=> L-Glutamate + Mercaptopyruvate | cytosol | 2.6.1.1, 2.6.1.57, 2.6.1.27 | CP102279_1_104 or CP102279_1_2162 or CP102279_1_232 | -
L-Cysteate:2-oxoglutarate aminotransferase | 2-Oxoglutarate + L-Cysteate <=> L-Glutamate + 3-Sulfopyruvate | cytosol | 2.6.1.1, 2.6.1.57, 2.6.1.27 | CP102279_1_104 or CP102279_1_2162 or CP102279_1_232 | -
3-Sulfino-L-alanine:2-oxoglutarate aminotransferase | 2-Oxoglutarate + 3-Sulfinoalanine <=> L-Glutamate + 3-Sulfinopyruvate | cytosol | 2.6.1.1, 2.6.1.57, 2.6.1.27 | CP102279_1_104 or CP102279_1_2162 or CP102279_1_232 | -
5-Hydroxy-L-tryptophan:2-oxoglutarate aminotransferase | 2-Oxoglutarate + 5-Hydroxy-L-tryptophan <=> L-Glutamate + 5-Hydroxyindolepyruvate | cytosol | 2.6.1.1, 2.6.1.57, 2.6.1.27 | CP102279_1_104 or CP102279_1_2162 or CP102279_1_232 | -
L-erythro-4-Hydroxyglutamate:2-oxoglutarate aminotransferase | 2-Oxoglutarate + (2S,4R)-2-amino-4-hydroxypentanedioate <=> L-Glutamate + (2R)-2-hydroxy-4-oxopentanedioate | cytosol | 2.6.1.1, 2.6.1.57, 2.6.1.27 | CP102279_1_104 or CP102279_1_2162 or CP102279_1_232 | -
L-arogenate:2-oxoglutarate aminotransferase | Oxaloacetate + Pretyrosine <=> L-Aspartate + Prephenate | cytosol | 2.6.1.1, 2.6.1.57, 2.6.1.27 | CP102279_1_104 or CP102279_1_2162 or CP102279_1_232 | -

Genes: CP102279_1_104, CP102279_1_2162, CP102279_1_232